A KEGG organism pathway
Organism: Desulfurococcus amylolyticus DSM 16532 (Prokaryotes > Archaea > Thermoproteota > Desulfurococcus)
Projected from a reference pathway through KEGG orthologs, so not all of it need apply to this organism.

## Reactions
  Indoleglycerol phosphate <=> L-Tryptophan. L-Serine + Indoleglycerol phosphate <=> L-Tryptophan + D-Glyceraldehyde 3-phosphate + H2O (R02722, EC 4.2.1.20). Catalysed by tryptophan synthase beta chain: Desfe_0761.
  Phenylpyruvate <=> L-Phenylalanine. L-Phenylalanine + 2-Oxoglutarate <=> Phenylpyruvate + L-Glutamate (R00694, EC 2.6.1.1). Catalysed by aspartate aminotransferase: Desfe_0590.
  3-(4-Hydroxyphenyl)pyruvate <=> L-Tyrosine. L-Tyrosine + 2-Oxoglutarate <=> 3-(4-Hydroxyphenyl)pyruvate + L-Glutamate (R00734, EC 2.6.1.1). Catalysed by aspartate aminotransferase: Desfe_0590.
  Indoleglycerol phosphate <=> Indole. Indoleglycerol phosphate <=> Indole + D-Glyceraldehyde 3-phosphate (R02340, EC 4.2.1.20). Catalysed by tryptophan synthase beta chain: Desfe_0761.
  Indole => L-Tryptophan. L-Serine + Indole <=> L-Tryptophan + H2O (R00674, EC 4.2.1.20). Catalysed by tryptophan synthase beta chain: Desfe_0761.

This pathway is Phenylalanine, tyrosine and tryptophan biosynthesis - Desulfurococcus amylolyticus DSM 16532.
KEGG pathway dfd00400
Class: Metabolism > Amino acid metabolism
